Path2Models BMID000000141031: C5-Branched dibasic acid metabolism
Organism: Bacillus thuringiensis serovar chinensis CT-43
6 reactions and 11 genes.
The model assigns no subsystems; reactions are grouped by the KEGG pathway of their KEGG reaction, so a group may be only a fragment of its pathway. Arrows are two-way because the pipeline did not curate directions.

1. R03898, EC 4.2.1.35
   H2O + citraconate(2-) <=> D-erythro-3-methylmalate(2-)  (intracellular)
   Genes: CT43_CH1331 or CT43_CH1332

2. (2R,3S)-3-methylmalate:NAD+ oxidoreductase, EC 1.1.1.85, 1.1.1.n5
   NADH(2-) + CO(2) + 2-oxobutanoate <=> D-erythro-3-methylmalate(2-) + NAD(+)  (intracellular)
   Genes: CT43_CH1330

3. (R)-2-Methylmalate hydro-lyase, EC 4.2.1.35
   H2O + citraconate(2-) <=> D-citramalate(2-)  (intracellular)
   Genes: CT43_CH1331 or CT43_CH1332

4. pyruvate:pyruvate acetaldehydetransferase (decarboxylating), EC 2.2.1.6, 4.1.3.18
   H(+) + 2 pyruvate <=> CO(2) + 2-acetyllactate  (intracellular)
   Genes: CT43_CH0836 or CT43_CH1326 or CT43_CH1327 or CT43_CH1712 or CT43_CH1713

5. 2-Acetolactate carboxy-lyase, EC 4.1.1.5
   H(+) + 2-acetyllactate <=> CO(2) + (R)-acetoin  (intracellular)
   Genes: CT43_CH0837

6. Itaconate:CoA ligase (ADP-forming), EC 6.2.1.5
   CoA + itaconate(2-) + ATP <=> itaconyl-CoA(5-) + ADP + phosphate  (intracellular)
   Genes: CT43_CH3835 or CT43_CH3836

Genes: CT43_CH1331, CT43_CH1332, CT43_CH1330, CT43_CH0836, CT43_CH1326, CT43_CH1327, CT43_CH1712, CT43_CH1713, CT43_CH0837, CT43_CH3835, CT43_CH3836